Accumulibacter_sp__SK-11_SEED_model (sandialabs/RetSynth): Transport
Organism: an organism or community that the file does not name
112 reactions and 109 genes.
The model file names no subsystems; reactions are grouped by the subsystem or pathway that their identifiers have in BiGG, VMH, KEGG or MetaCyc, so a group may be only a fragment of its pathway.

1. Dipeptide transport via ABC system (met-ala) (rxn05536_c0), EC 3.A.1.5.-
   ATP [cytosol_0] + H2O [cytosol_0] + met-L-ala-L [extracellular_0] -> H+ [cytosol_0] + Phosphate [cytosol_0] + ADP [cytosol_0] + met-L-ala-L [cytosol_0]
   Genes: kb|g.215461.CDS.1164

2. L-Valine-ABC transport (rxn05168_c0), EC 3.6.3.22
   ATP [cytosol_0] + H2O [cytosol_0] + L-Valine [extracellular_0] -> H+ [cytosol_0] + Phosphate [cytosol_0] + ADP [cytosol_0] + L-Valine [cytosol_0]
   Genes: kb|g.215461.CDS.2275 or kb|g.215461.CDS.1645 or (kb|g.215461.CDS.1383 or kb|g.215461.CDS.1777 or kb|g.215461.CDS.348 or kb|g.215461.CDS.3748) or (kb|g.215461.CDS.1198 or kb|g.215461.CDS.708) or (kb|g.215461.CDS.3212 or kb|g.215461.CDS.248 or kb|g.215461.CDS.1242)

3. Dipeptide transport via ABC system (ala-leu) (rxn05544_c0), EC 3.6.3.23, 3.A.1.5.-
   ATP [cytosol_0] + H2O [cytosol_0] + Ala-Leu [extracellular_0] -> H+ [cytosol_0] + Phosphate [cytosol_0] + ADP [cytosol_0] + Ala-Leu [cytosol_0]
   Genes: kb|g.215461.CDS.1164

4. Gly-Cys ABC transporters (rxn12848_c0), EC 3.A.1.5.-
   ATP [cytosol_0] + Gly-Cys [extracellular_0] + H2O [cytosol_0] -> Gly-Cys [cytosol_0] + Phosphate [cytosol_0] + ADP [cytosol_0]
   Genes: kb|g.215461.CDS.1164

5. NAD(P) transhydrogenase (rxn10125_c0), EC 1.6.1.1
   2 H+ [extracellular_0] + NADP [cytosol_0] + NADH [cytosol_0] <-> 2 H+ [cytosol_0] + NAD [cytosol_0] + NADPH [cytosol_0]
   Genes: kb|g.215461.CDS.78 and kb|g.215461.CDS.220

6. Vitamin ABC transport (rxn05187_c0)
   ATP [cytosol_0] + H2O [cytosol_0] + Vitamin B12 [extracellular_0] -> H+ [cytosol_0] + Phosphate [cytosol_0] + Vitamin B12 [cytosol_0] + ADP [cytosol_0]
   Genes: unknown genes and kb|g.215461.CDS.282

7. INSt2r (rxn05316_c0)
   Inosine [extracellular_0] + H+ [extracellular_0] <-> Inosine [cytosol_0] + H+ [cytosol_0]
   Genes: kb|g.215461.CDS.753

8. Orthophosphate-ABC transport (rxn05145_c0), EC 3.6.3.27, 3.A.1.7.-, 7.3.2.1
   ATP [cytosol_0] + H2O [cytosol_0] + Phosphate [extracellular_0] <-> H+ [cytosol_0] + 2 Phosphate [cytosol_0] + ADP [cytosol_0]
   Genes: unknown gene and (kb|g.215461.CDS.2062 or kb|g.215461.CDS.2171) and kb|g.215461.CDS.2843 and (kb|g.215461.CDS.3831 or kb|g.215461.CDS.2076)

9. Gly-Try ABC transporters (rxn12851_c0), EC 3.A.1.5.-
   ATP [cytosol_0] + H2O [cytosol_0] + Gly-Tyr [extracellular_0] -> Phosphate [cytosol_0] + ADP [cytosol_0] + Gly-Tyr [cytosol_0]
   Genes: kb|g.215461.CDS.1164

10. Sulfate-ABC transport (rxn05153_c0), EC 3.6.3.25
   ATP [cytosol_0] + Sulfate [extracellular_0] + H2O [cytosol_0] -> H+ [cytosol_0] + Sulfate [cytosol_0] + Phosphate [cytosol_0] + ADP [cytosol_0]
   Genes: kb|g.215461.CDS.2706 and (kb|g.215461.CDS.2930 or kb|g.215461.CDS.2543 or kb|g.215461.CDS.1489) and kb|g.215461.CDS.2514 and (kb|g.215461.CDS.2160 or kb|g.215461.CDS.2387)

11. sulfate transport in via proton symport (rxn05651_c0), EC 2.A.53.-.-
   H+ [extracellular_0] + Sulfate [extracellular_0] <-> H+ [cytosol_0] + Sulfate [cytosol_0]
   Genes: kb|g.215461.CDS.2846 or kb|g.215461.CDS.1382

12. NADH dehydrogenase (ubiquinone-8 & 3.5 protons) (rxn10122_c0), EC 1.6.5.3
   4.5 H+ [cytosol_0] + Ubiquinone-8 [cytosol_0] + NADH [cytosol_0] <-> 3.5 H+ [extracellular_0] + Ubiquinol-8 [cytosol_0] + NAD [cytosol_0]
   Genes: kb|g.215461.CDS.52 and (kb|g.215461.CDS.2917 or kb|g.215461.CDS.256 or kb|g.215461.CDS.3377 or kb|g.215461.CDS.2799) and kb|g.215461.CDS.516 and kb|g.215461.CDS.735 and unknown gene and kb|g.215461.CDS.257 and unknown gene and kb|g.215461.CDS.885 and (kb|g.215461.CDS.3057 or kb|g.215461.CDS.812) and kb|g.215461.CDS.50 and kb|g.215461.CDS.621 and kb|g.215461.CDS.684 and unknown gene and kb|g.215461.CDS.504

13. LYSt3r (rxn05305_c0)
   H+ [extracellular_0] + L-Lysine [cytosol_0] <-> H+ [cytosol_0] + L-Lysine [extracellular_0]
   Genes: kb|g.215461.CDS.3074

14. Galactitol transport via PEP:Pyr PTS (rxn05567_c0)
   Dulcose [extracellular_0] + Phosphoenolpyruvate [cytosol_0] <-> Pyruvate [cytosol_0] + Galactitol 1-phosphate [cytosol_0]
   Genes: unknown genes and kb|g.215461.CDS.1577 and unknown genes

15. Glucose-phosphotransferase (PTS) system (rxn05226_c0)
   D-Glucose [extracellular_0] + Phosphoenolpyruvate [cytosol_0] <-> Pyruvate [cytosol_0] + D-glucose-6-phosphate [cytosol_0]
   Genes: unknown genes and kb|g.215461.CDS.1577 and unknown gene

16. D-fructose transport via PEP:Pyr PTS (rxn05560_c0)
   Phosphoenolpyruvate [cytosol_0] + D-Fructose [extracellular_0] <-> D-fructose-1-phosphate [cytosol_0] + Pyruvate [cytosol_0]
   Genes: unknown gene and kb|g.215461.CDS.1577 and unknown genes

17. salicin transport via PEP:Pyr PTS (rxn05647_c0)
   Salicin [extracellular_0] + Phosphoenolpyruvate [cytosol_0] <-> Pyruvate [cytosol_0] + Salicin-6P [cytosol_0]
   Genes: unknown genes and kb|g.215461.CDS.1577 and unknown genes

18. mannitol transport via PEP:Pyr PTS (rxn05617_c0)
   D-Mannitol [extracellular_0] + Phosphoenolpyruvate [cytosol_0] <-> Pyruvate [cytosol_0] + D-mannitol-1-phosphate [cytosol_0]
   Genes: unknown genes and kb|g.215461.CDS.1577 and unknown genes

19. D-sorbitol transport via PEP:Pyr PTS (rxn10184_c0)
   Phosphoenolpyruvate [cytosol_0] + Sorbitol [extracellular_0] <-> Pyruvate [cytosol_0] + Sorbitol 6-phosphate [cytosol_0]
   Genes: unknown gene and kb|g.215461.CDS.1577 and unknown genes

20. D-glucosamine transport via PEP:Pyr PTS (rxn05569_c0)
   GLUM [extracellular_0] + Phosphoenolpyruvate [cytosol_0] <-> Pyruvate [cytosol_0] + D-Glucosamine phosphate [cytosol_0]
   Genes: unknown gene and kb|g.215461.CDS.1577

21. N-Acetyl-D-glucosamine transport via PEP:Pyr PTS (rxn05485_c0)
   Phosphoenolpyruvate [cytosol_0] + N-Acetyl-D-glucosamine [extracellular_0] <-> Pyruvate [cytosol_0] + N-Acetyl-D-glucosamine 6-phosphate [cytosol_0]
   Genes: unknown genes and kb|g.215461.CDS.1577 and unknown gene

22. trehalose transport via PEP:Pyr PTS (rxn02005_c0), EC 2.7.1.69
   Phosphoenolpyruvate [cytosol_0] + TRHL [extracellular_0] <-> Trehalose 6-phosphate [cytosol_0] + Pyruvate [cytosol_0]
   Genes: unknown genes and kb|g.215461.CDS.1577 and unknown gene

23. D-mannose transport via PEP:Pyr PTS (rxn05610_c0)
   D-Mannose [extracellular_0] + Phosphoenolpyruvate [cytosol_0] <-> D-mannose-6-phosphate [cytosol_0] + Pyruvate [cytosol_0]
   Genes: unknown genes and kb|g.215461.CDS.1577 and kb|g.215461.CDS.1822

24. sucrose transport via PEP:Pyr PTS (rxn05655_c0)
   Sucrose [extracellular_0] + Phosphoenolpyruvate [cytosol_0] <-> 6-Phosphosucrose [cytosol_0] + Pyruvate [cytosol_0]
   Genes: unknown gene and kb|g.215461.CDS.1577 and unknown genes

25. maltose transport via PEP:Pyr PTS (rxn05607_c0)
   Maltose [extracellular_0] + Phosphoenolpyruvate [cytosol_0] <-> Pyruvate [cytosol_0] + maltose-6-phosphate [cytosol_0]
   Genes: unknown gene and kb|g.215461.CDS.1577 and unknown genes

26. arbutin transport via PEP:Pyr PTS (rxn05501_c0)
   Ursin [extracellular_0] + Phosphoenolpyruvate [cytosol_0] <-> Pyruvate [cytosol_0] + Arbutin-6P [cytosol_0]
   Genes: unknown genes and kb|g.215461.CDS.1577 and unknown genes

27. sn-Glycerol ABC transport (rxn05158_c0), EC 3.6.3.20, 7.6.2.j
   ATP [cytosol_0] + Glycerol-3-phosphate [extracellular_0] + H2O [cytosol_0] -> H+ [cytosol_0] + Glycerol-3-phosphate [cytosol_0] + Phosphate [cytosol_0] + ADP [cytosol_0]
   Genes: kb|g.215461.CDS.965

28. potassium transport out via proton antiport (rxn05596_c0), EC 2.A.37.-.-
   H+ [extracellular_0] + K+ [cytosol_0] <-> H+ [cytosol_0] + K+ [extracellular_0]
   Genes: kb|g.215461.CDS.1672 or kb|g.215461.CDS.1060

29. Dipeptide transport via ABC system (cgly) (rxn05539_c0), EC 3.6.3.23, 3.A.1.5.-
   ATP [cytosol_0] + H2O [cytosol_0] + Cys-Gly [extracellular_0] -> H+ [cytosol_0] + Phosphate [cytosol_0] + ADP [cytosol_0] + Cys-Gly [cytosol_0]
   Genes: kb|g.215461.CDS.1164

30. Hydrogenase (Demethylmenaquinone-8: 2 protons) (rxn10117_c0), EC 1.18.99.1
   2 H+ [cytosol_0] + 2-Demethylmenaquinone 8 [cytosol_0] + H2 [cytosol_0] -> 2 H+ [extracellular_0] + 2-Demethylmenaquinol 8 [cytosol_0]
   Genes: unknown gene and (kb|g.215461.CDS.2259 or kb|g.215461.CDS.2117)

31. Dipeptide transport via ABC system (ala-glu) (rxn05541_c0), EC 3.A.1.5.-
   ATP [cytosol_0] + H2O [cytosol_0] + ala-L-glu-L [extracellular_0] -> H+ [cytosol_0] + Phosphate [cytosol_0] + ADP [cytosol_0] + ala-L-glu-L [cytosol_0]
   Genes: kb|g.215461.CDS.1164

32. Nitrate-ABC transport (rxn05171_c0), EC 3.6.3.26, 7.3.2.e
   ATP [cytosol_0] + H2O [cytosol_0] + Nitrate [extracellular_0] -> H+ [cytosol_0] + Phosphate [cytosol_0] + Nitrate [cytosol_0] + ADP [cytosol_0]
   Genes: kb|g.215461.CDS.2483

33. Nitrate reductase (Menaquinol-8) (rxn10121_c0)
   2 H+ [cytosol_0] + Nitrate [cytosol_0] + Menaquinol 8 [cytosol_0] <-> Nitrite [cytosol_0] + 2 H+ [extracellular_0] + H2O [cytosol_0] + Menaquinone 8 [cytosol_0]
   Genes: kb|g.215461.CDS.298 or kb|g.215461.CDS.140

34. nitrite transport in via proton symport (rxn05625_c0)
   Nitrite [extracellular_0] + H+ [extracellular_0] <-> Nitrite [cytosol_0] + H+ [cytosol_0]
   Genes: kb|g.215461.CDS.1016

35. Hydrogenase (menaquinone8: 2 protons) (rxn10119_c0), EC 1.18.99.1
   2 H+ [cytosol_0] + H2 [cytosol_0] + Menaquinone 8 [cytosol_0] -> 2 H+ [extracellular_0] + Menaquinol 8 [cytosol_0]
   Genes: unknown gene and (kb|g.215461.CDS.2259 or kb|g.215461.CDS.2117)

36. cytochrome oxidase bd (menaquinol-8: 2 protons) (rxn10806_c0)
   2 H+ [cytosol_0] + 0.5 O2 [cytosol_0] + Menaquinol 8 [cytosol_0] -> 2 H+ [extracellular_0] + H2O [cytosol_0] + Menaquinone 8 [cytosol_0]
   Genes: (kb|g.215461.CDS.681 or kb|g.215461.CDS.3139) or kb|g.215461.CDS.1196 or (kb|g.215461.CDS.481 or kb|g.215461.CDS.385)

37. nitrate transport in via proton symport (rxn05627_c0)
   H+ [extracellular_0] + Nitrate [extracellular_0] <-> H+ [cytosol_0] + Nitrate [cytosol_0]
   Genes: kb|g.215461.CDS.1016

38. Nitrate reductase (Ubiquinol-8) (rxn10120_c0), EC 1.7.99.4
   2 H+ [cytosol_0] + Ubiquinol-8 [cytosol_0] + Nitrate [cytosol_0] -> Nitrite [cytosol_0] + 2 H+ [extracellular_0] + H2O [cytosol_0] + Ubiquinone-8 [cytosol_0]
   Genes: (kb|g.215461.CDS.2196 and (kb|g.215461.CDS.3821 or kb|g.215461.CDS.425) and (kb|g.215461.CDS.694 or kb|g.215461.CDS.3480) and unknown gene) or kb|g.215461.CDS.140

39. transport of (r)-3-hydroxybutanoate [extraorganism-cytosol](passive) (rxn12405_c0)
   (R)-3-Hydroxybutanoate [extracellular_0] <-> (R)-3-Hydroxybutanoate [cytosol_0]
   Genes: kb|g.215461.CDS.2070

40. Dipeptide transport via ABC system (gly-asp) (rxn05537_c0), EC 3.6.3.23
   gly-asp-L [extracellular_0] + ATP [cytosol_0] + H2O [cytosol_0] -> H+ [cytosol_0] + gly-asp-L [cytosol_0] + Phosphate [cytosol_0] + ADP [cytosol_0]
   Genes: kb|g.215461.CDS.1164

41. deoxyinosine transport in via proton symport (rxn09687_c0)
   H+ [extracellular_0] + Deoxyinosine [extracellular_0] <-> H+ [cytosol_0] + Deoxyinosine [cytosol_0]
   Genes: kb|g.215461.CDS.753

42. cytochrome oxidase bo3 (ubiquinol-8: 2.5 protons) (rxn10113_c0)
   2.5 H+ [cytosol_0] + Ubiquinol-8 [cytosol_0] + 0.5 O2 [cytosol_0] -> 2.5 H+ [extracellular_0] + H2O [cytosol_0] + Ubiquinone-8 [cytosol_0]
   Genes: unknown genes and (kb|g.215461.CDS.481 or kb|g.215461.CDS.385) and (kb|g.215461.CDS.681 or kb|g.215461.CDS.3139) and unknown genes and kb|g.215461.CDS.1196)

43. cytochrome-c oxidase (H+/e- = 2) (rxn10043_c0), EC 1.9.3.1
   6 H+ [cytosol_0] + 2 Cytochrome c2+ [cytosol_0] + 0.5 O2 [cytosol_0] <-> 4 H+ [extracellular_0] + H2O [cytosol_0] + 2 Cytochrome c3+ [cytosol_0]
   Genes: unknown gene and kb|g.215461.CDS.1555 and kb|g.215461.CDS.1848 and (kb|g.215461.CDS.2762 or kb|g.215461.CDS.1840)

44. Thiosulfate-ABC transport (rxn05176_c0), EC 3.6.3.25, 7.3.2.d
   ATP [cytosol_0] + H2O [cytosol_0] + H2S2O3 [extracellular_0] -> H+ [cytosol_0] + Phosphate [cytosol_0] + H2S2O3 [cytosol_0] + ADP [cytosol_0]
   Genes: kb|g.215461.CDS.2514 or (kb|g.215461.CDS.2930 or kb|g.215461.CDS.2543 or kb|g.215461.CDS.1489)

45. DADNt2 (rxn05317_c0)
   Deoxyadenosine [extracellular_0] + H+ [extracellular_0] <-> Deoxyadenosine [cytosol_0] + H+ [cytosol_0]
   Genes: unknown gene and kb|g.215461.CDS.753

46. Dipeptide transport via ABC system (ala-his) (rxn05543_c0), EC 3.6.3.23, 3.A.1.5.-
   ATP [cytosol_0] + H2O [cytosol_0] + Ala-His [extracellular_0] -> H+ [cytosol_0] + Phosphate [cytosol_0] + Ala-His [cytosol_0] + ADP [cytosol_0]
   Genes: kb|g.215461.CDS.1164

47. Gly-Leu ABC transporters (rxn12849_c0), EC 3.A.1.5.-
   ATP [cytosol_0] + Gly-Leu [extracellular_0] + H2O [cytosol_0] -> Gly-Leu [cytosol_0] + Phosphate [cytosol_0] + ADP [cytosol_0]
   Genes: kb|g.215461.CDS.1164

48. L-Aspartate-ABC transport (rxn05152_c0), EC 3.6.3.21
   ATP [cytosol_0] + L-Aspartate [extracellular_0] + H2O [cytosol_0] -> H+ [cytosol_0] + L-Aspartate [cytosol_0] + Phosphate [cytosol_0] + ADP [cytosol_0]
   Genes: kb|g.215461.CDS.1422 and (kb|g.215461.CDS.3200 or kb|g.215461.CDS.1321) and (kb|g.215461.CDS.1447 or kb|g.215461.CDS.3711 or kb|g.215461.CDS.2011) and kb|g.215461.CDS.1615

49. Dipeptide transport via ABC system (ala-asp) (rxn05533_c0), EC 3.6.3.23, 3.A.1.5.-
   ATP [cytosol_0] + H2O [cytosol_0] + ala-L-asp-L [extracellular_0] -> H+ [cytosol_0] + Phosphate [cytosol_0] + ADP [cytosol_0] + ala-L-asp-L [cytosol_0]
   Genes: kb|g.215461.CDS.1164

50. PIt6 (rxn05312_c0), EC 2.A.20.-.-
   H+ [cytosol_0] + Phosphate [cytosol_0] -> H+ [extracellular_0] + Phosphate [extracellular_0]
   Genes: kb|g.215461.CDS.356 or kb|g.215461.CDS.1899 or kb|g.215461.CDS.3026

51. Taurine-ABC transport (rxn05172_c0), EC 3.6.3.36, 3.A.1.17.-
   Taurine [extracellular_0] + ATP [cytosol_0] + H2O [cytosol_0] -> H+ [cytosol_0] + Taurine [cytosol_0] + Phosphate [cytosol_0] + ADP [cytosol_0]
   Genes: kb|g.215461.CDS.1320 or kb|g.215461.CDS.2483

52. Dipeptide transport via ABC system (ala-gln) (rxn05540_c0), EC 3.6.3.23, 3.A.1.5.-
   ATP [cytosol_0] + H2O [cytosol_0] + Ala-Gln [extracellular_0] -> H+ [cytosol_0] + Phosphate [cytosol_0] + ADP [cytosol_0] + Ala-Gln [cytosol_0]
   Genes: kb|g.215461.CDS.1164

53. L-Isoleucine-ABC transport (rxn05179_c0), EC 3.6.3.22
   ATP [cytosol_0] + H2O [cytosol_0] + L-Isoleucine [extracellular_0] -> H+ [cytosol_0] + Phosphate [cytosol_0] + ADP [cytosol_0] + L-Isoleucine [cytosol_0]
   Genes: kb|g.215461.CDS.2275 or kb|g.215461.CDS.1645 or (kb|g.215461.CDS.1383 or kb|g.215461.CDS.1777 or kb|g.215461.CDS.348 or kb|g.215461.CDS.3748) or (kb|g.215461.CDS.3212 or kb|g.215461.CDS.248 or kb|g.215461.CDS.1242) or (kb|g.215461.CDS.1198 or kb|g.215461.CDS.708)

54. PIt8 (rxn05313_c0), EC 2.A.58.-.-
   3 Na+ [extracellular_0] + Phosphate [extracellular_0] <-> 3 Na+ [cytosol_0] + Phosphate [cytosol_0]
   Genes: kb|g.215461.CDS.3580

55. Ammonia transport via diffusion (rxn05466_c0)
   NH3 [extracellular_0] <-> NH3 [cytosol_0]
   Genes: kb|g.215461.CDS.234 or kb|g.215461.CDS.477

56. Octadecanoate transport via proton symport (rxn10161_c0)
   ocdca [extracellular_0] + H+ [extracellular_0] <-> ocdca [cytosol_0] + H+ [cytosol_0]
   Genes: kb|g.215461.CDS.1804 or kb|g.215461.CDS.2886

57. L-Glutamine-ABC transport (rxn05155_c0), EC 3.6.3.21, 7.4.2.1
   ATP [cytosol_0] + H2O [cytosol_0] + L-Glutamine [extracellular_0] -> H+ [cytosol_0] + Phosphate [cytosol_0] + ADP [cytosol_0] + L-Glutamine [cytosol_0]
   Genes: unknown genes and kb|g.215461.CDS.430

58. L-Leucine-ABC transport (rxn05161_c0), EC 3.6.3.22
   ATP [cytosol_0] + H2O [cytosol_0] + L-Leucine [extracellular_0] -> H+ [cytosol_0] + Phosphate [cytosol_0] + ADP [cytosol_0] + L-Leucine [cytosol_0]
   Genes: kb|g.215461.CDS.2275 or kb|g.215461.CDS.1645 or (kb|g.215461.CDS.1383 or kb|g.215461.CDS.1777 or kb|g.215461.CDS.348 or kb|g.215461.CDS.3748) or (kb|g.215461.CDS.3212 or kb|g.215461.CDS.248 or kb|g.215461.CDS.1242) or (kb|g.215461.CDS.1198 or kb|g.215461.CDS.708)

59. Potassium ABC transporter (rxn10168_c0), EC 3.6.3.10, 3.6.3.12, 7.2.2.d
   ATP [cytosol_0] + H2O [cytosol_0] + K+ [extracellular_0] -> H+ [cytosol_0] + Phosphate [cytosol_0] + ADP [cytosol_0] + K+ [cytosol_0]
   Genes: kb|g.215461.CDS.1963 or kb|g.215461.CDS.1470

60. Fe(III)dicitrate-ABC transport (rxn05189_c0), EC 3.6.3.34, 7.2.2.r
   Fe(III)dicitrate [extracellular_0] + ATP [cytosol_0] + H2O [cytosol_0] -> Fe(III)dicitrate [cytosol_0] + H+ [cytosol_0] + Phosphate [cytosol_0] + ADP [cytosol_0]
   Genes: kb|g.215461.CDS.354 and unknown gene

61. iron (II) transport via ABC system (rxn05555_c0)
   ATP [cytosol_0] + H2O [cytosol_0] + Fe2+ [extracellular_0] -> H+ [cytosol_0] + Phosphate [cytosol_0] + Fe2+ [cytosol_0] + ADP [cytosol_0]
   Genes: kb|g.215461.CDS.1475 or kb|g.215461.CDS.1316

62. Cytidine ion-coupled transport (rxn05198_c0)
   Cytidine [extracellular_0] + H+ [extracellular_0] <-> Cytidine [cytosol_0] + H+ [cytosol_0]
   Genes: kb|g.215461.CDS.753

63. deoxyguanosine transport in via proton symport (rxn09688_c0)
   H+ [extracellular_0] + Deoxyguanosine [extracellular_0] <-> H+ [cytosol_0] + Deoxyguanosine [cytosol_0]
   Genes: kb|g.215461.CDS.753

64. chlorideion transport out via diffusion (rxn10473_c0)
   Cl- [extracellular_0] <-> Cl- [cytosol_0]
   Genes: unknown gene

65. Dipeptide transport via ABC system (gly-glu) (rxn05534_c0)
   ATP [cytosol_0] + H2O [cytosol_0] + gly-glu-L [extracellular_0] -> H+ [cytosol_0] + Phosphate [cytosol_0] + gly-glu-L [cytosol_0] + ADP [cytosol_0]
   Genes: kb|g.215461.CDS.1164

66. Uridine ion-coupled transport (rxn05199_c0)
   Uridine [extracellular_0] + H+ [extracellular_0] <-> Uridine [cytosol_0] + H+ [cytosol_0]
   Genes: kb|g.215461.CDS.753

67. phosphate ABC transporter permease protein (rxn11268_c0)
   H+ [cytosol_0] + PPi [cytosol_0] -> H+ [extracellular_0] + PPi [extracellular_0]
   Genes: kb|g.215461.CDS.356 or kb|g.215461.CDS.1899 or kb|g.215461.CDS.3026

68. Arsenate transporter (rxn05506_c0)
   Arsenate [cytosol_0] -> Arsenate [extracellular_0]
   Genes: kb|g.215461.CDS.3557

69. Thymidine ion-coupled transport (rxn05200_c0)
   H+ [extracellular_0] + Thymidine [extracellular_0] <-> H+ [cytosol_0] + Thymidine [cytosol_0]
   Genes: kb|g.215461.CDS.753

70. Potassium uptake (rxn05206_c0), EC 1.A.1.-.-
   K+ [extracellular_0] <-> K+ [cytosol_0]
   Genes: kb|g.215461.CDS.2330

71. Dipeptide transport via ABC system (gly-gln) (rxn05547_c0), EC 3.6.3.23, 3.A.1.5.-
   ATP [cytosol_0] + H2O [cytosol_0] + Gly-Gln [extracellular_0] -> H+ [cytosol_0] + Phosphate [cytosol_0] + ADP [cytosol_0] + Gly-Gln [cytosol_0]
   Genes: kb|g.215461.CDS.1164

72. Dipeptide transport via ABC system (gly-asn) (rxn05546_c0), EC 3.A.1.5.-
   gly-asn-L [extracellular_0] + ATP [cytosol_0] + H2O [cytosol_0] -> H+ [cytosol_0] + gly-asn-L [cytosol_0] + Phosphate [cytosol_0] + ADP [cytosol_0]
   Genes: kb|g.215461.CDS.1164

73. cadmium transport out via ABC system (rxn05516_c0), EC 3.6.3.3, 3.6.3.46, 3.A.3.-.-
   ATP [cytosol_0] + H2O [cytosol_0] + Cd2+ [cytosol_0] -> H+ [cytosol_0] + Phosphate [cytosol_0] + Cd2+ [extracellular_0] + ADP [cytosol_0]
   Genes: kb|g.215461.CDS.2232 or kb|g.215461.CDS.3811

74. cadminum transport out via antiport (rxn05517_c0)
   H+ [extracellular_0] + Cd2+ [cytosol_0] + K+ [extracellular_0] <-> H+ [cytosol_0] + Cd2+ [extracellular_0] + K+ [cytosol_0]
   Genes: kb|g.215461.CDS.1958

75. calcium transport in/out via proton antiporter (rxn05514_c0), EC 2.A.19.-.-
   H+ [extracellular_0] + Ca2+ [cytosol_0] <-> H+ [cytosol_0] + Ca2+ [extracellular_0]
   Genes: kb|g.215461.CDS.1585

76. Mercury (Hg+2) ABC transporter (rxn10343_c0)
   ATP [cytosol_0] + H2O [cytosol_0] + Hg2+ [cytosol_0] -> H+ [cytosol_0] + Phosphate [cytosol_0] + ADP [cytosol_0] + Hg2+ [extracellular_0]
   Genes: kb|g.215461.CDS.2232 or kb|g.215461.CDS.3811

77. Hexadecanoate transport via proton symport (rxn10162_c0)
   H+ [extracellular_0] + Palmitate [extracellular_0] <-> H+ [cytosol_0] + Palmitate [cytosol_0]
   Genes: kb|g.215461.CDS.1804 or kb|g.215461.CDS.2886

78. Dipeptide transport via ABC system (ala-gly) (rxn05542_c0), EC 3.6.3.23, 3.A.1.5.-
   ATP [cytosol_0] + H2O [cytosol_0] + L-alanylglycine [extracellular_0] -> H+ [cytosol_0] + Phosphate [cytosol_0] + L-alanylglycine [cytosol_0] + ADP [cytosol_0]
   Genes: kb|g.215461.CDS.1164

79. deoxyuridine transport in via proton symport (rxn09685_c0)
   Deoxyuridine [extracellular_0] + H+ [extracellular_0] <-> Deoxyuridine [cytosol_0] + H+ [cytosol_0]
   Genes: kb|g.215461.CDS.753

80. Cob(1)alamin transport via ABC system (rxn10147_c0), EC 3.6.3.33
   ATP [cytosol_0] + H2O [cytosol_0] + Cbl [extracellular_0] -> H+ [cytosol_0] + Phosphate [cytosol_0] + Cbl [cytosol_0] + ADP [cytosol_0]
   Genes: (kb|g.215461.CDS.3343 or kb|g.215461.CDS.3546) and unknown genes and kb|g.215461.CDS.282

81. Dipeptide transport via ABC system (gly-met) (rxn05535_c0), EC 3.6.3.23, 3.A.1.5.-
   ATP [cytosol_0] + Gly-Met [extracellular_0] + H2O [cytosol_0] -> H+ [cytosol_0] + Gly-Met [cytosol_0] + Phosphate [cytosol_0] + ADP [cytosol_0]
   Genes: kb|g.215461.CDS.1164

82. Lead (Pb+2) ABC transporter (rxn10344_c0)
   ATP [cytosol_0] + H2O [cytosol_0] + Pb [cytosol_0] -> H+ [cytosol_0] + Phosphate [cytosol_0] + ADP [cytosol_0] + Pb [extracellular_0]
   Genes: kb|g.215461.CDS.2232 or kb|g.215461.CDS.3811

83. ADNt2r (rxn05318_c0)
   H+ [extracellular_0] + Adenosine [extracellular_0] <-> H+ [cytosol_0] + Adenosine [cytosol_0]
   Genes: kb|g.215461.CDS.753

84. cobalt transport in/out via permease (no H+) (rxn10474_c0)
   Co2+ [cytosol_0] <-> Co2+ [extracellular_0]
   Genes: kb|g.215461.CDS.1232 or kb|g.215461.CDS.12 or kb|g.215461.CDS.2684

85. Gly-Phe ABC transporters (rxn12850_c0), EC 3.A.1.5.-
   Gly-Phe [extracellular_0] + ATP [cytosol_0] + H2O [cytosol_0] -> Gly-Phe [cytosol_0] + Phosphate [cytosol_0] + ADP [cytosol_0]
   Genes: kb|g.215461.CDS.1164

86. Urea transport via facilitate diffusion (rxn05667_c0)
   Urea [extracellular_0] <-> Urea [cytosol_0]
   Genes: unknown gene

87. Cobalamin uptake in via ABC transport (rxn05515_c0), EC 3.6.3.33
   ATP [cytosol_0] + H2O [cytosol_0] + Vitamin B12r [extracellular_0] -> H+ [cytosol_0] + Phosphate [cytosol_0] + Vitamin B12r [cytosol_0] + ADP [cytosol_0]
   Genes: unknown genes and kb|g.215461.CDS.282

88. Dipeptide transport via ABC system (ala-thr) (rxn05545_c0), EC 3.A.1.5.-
   ATP [cytosol_0] + H2O [cytosol_0] + ala-L-Thr-L [extracellular_0] -> H+ [cytosol_0] + Phosphate [cytosol_0] + ala-L-Thr-L [cytosol_0] + ADP [cytosol_0]
   Genes: kb|g.215461.CDS.1164

89. Tetradecanoate transport via proton symport (rxn10163_c0)
   H+ [extracellular_0] + Myristic acid [extracellular_0] <-> H+ [cytosol_0] + Myristic acid [cytosol_0]
   Genes: kb|g.215461.CDS.1804 or kb|g.215461.CDS.2886

90. Dipeptide transport via ABC system (gly-pro-L) (rxn05538_c0), EC 3.A.1.5.-
   ATP [cytosol_0] + gly-pro-L [extracellular_0] + H2O [cytosol_0] -> H+ [cytosol_0] + gly-pro-L [cytosol_0] + Phosphate [cytosol_0] + ADP [cytosol_0]
   Genes: kb|g.215461.CDS.1164

91. L-Glutamate-ABC transport (rxn05146_c0), EC 3.6.3.21
   ATP [cytosol_0] + H2O [cytosol_0] + L-Glutamate [extracellular_0] -> H+ [cytosol_0] + Phosphate [cytosol_0] + L-Glutamate [cytosol_0] + ADP [cytosol_0]
   Genes: kb|g.215461.CDS.1422 and (kb|g.215461.CDS.3200 or kb|g.215461.CDS.1321) and (kb|g.215461.CDS.1447 or kb|g.215461.CDS.3711 or kb|g.215461.CDS.2011) and kb|g.215461.CDS.1615

92. hydrogenase (ubiquinone-8: 2 protons) (rxn10118_c0), EC 1.18.99.1
   2 H+ [cytosol_0] + Ubiquinone-8 [cytosol_0] + H2 [cytosol_0] -> 2 H+ [extracellular_0] + Ubiquinol-8 [cytosol_0]
   Genes: (unknown gene and (kb|g.215461.CDS.2259 or kb|g.215461.CDS.2117)) or (unknown gene and kb|g.215461.CDS.1201 and unknown genes

93. Deoxycytidine ion-coupled transport (rxn05205_c0)
   H+ [extracellular_0] + Deoxycytidine [extracellular_0] <-> H+ [cytosol_0] + Deoxycytidine [cytosol_0]
   Genes: kb|g.215461.CDS.753

94. Fe3+-ABC transport (rxn05195_c0), EC 3.6.3.30, 7.2.2.e
   fe3 [extracellular_0] + ATP [cytosol_0] + H2O [cytosol_0] -> fe3 [cytosol_0] + H+ [cytosol_0] + Phosphate [cytosol_0] + ADP [cytosol_0]
   Genes: unknown gene

95. H2Ot5 (rxn05319_c0)
   H2O [cytosol_0] -> H2O [extracellular_0]
   Genes: unknown gene

96. CO2 transport via diffusion (rxn05467_c0)
   CO2 [extracellular_0] <-> CO2 [cytosol_0]
   Genes: unknown gene

97. O2 transport via diffusion (rxn05468_c0)
   O2 [extracellular_0] <-> O2 [cytosol_0]
   Genes: unknown gene

98. Menaquinone transport (rxn12664_e0)
   Menaquinone 7 [extracellular_0] -> Menaquinone 7 [cytosol_0]
   Genes: unknown gene

99. Trimetaphosphate transport in via proton symport (rxn05722_e0)
   Thiamine phosphate [extracellular_0] + H+ [extracellular_0] -> Thiamine phosphate [cytosol_0] + H+ [cytosol_0]
   Genes: unknown gene

100. L-tryptophan transport in via proton symport (rxn05663_e0), EC 2.A.3.1.-
   L-Tryptophan [extracellular_0] + H+ [extracellular_0] -> L-Tryptophan [cytosol_0] + H+ [cytosol_0]
   Genes: unknown gene

101. Pantothenate sodium symporter (rxn10180_e0)
   Na+ [extracellular_0] + PAN [extracellular_0] -> Na+ [cytosol_0] + PAN [cytosol_0]
   Genes: unknown gene

102. FOLt (rxn05255_e0)
   H+ [extracellular_0] + Folate [extracellular_0] -> H+ [cytosol_0] + Folate [cytosol_0]
   Genes: unknown gene

103. manganese transport in via proton symport (rxn05618_e0), EC 2.A.55.-.-
   H+ [extracellular_0] + Mn2+ [extracellular_0] -> H+ [cytosol_0] + Mn2+ [cytosol_0]
   Genes: unknown gene

104. Spermidine-ABC transport (rxn05175_e0), EC 3.6.3.31
   ATP [cytosol_0] + H2O [cytosol_0] + Spermidine [extracellular_0] -> H+ [cytosol_0] + Phosphate [cytosol_0] + Spermidine [cytosol_0] + ADP [cytosol_0]
   Genes: unknown gene

105. NADP transporter (rxn13360_e0)
   NADP [extracellular_0] -> NADP [cytosol_0]
   Genes: unknown gene

106. riboflavin transport in/out via proton symport (rxn05645_e0)
   H+ [extracellular_0] + Riboflavin [extracellular_0] -> H+ [cytosol_0] + Riboflavin [cytosol_0]
   Genes: unknown gene

107. magnesium transport in/out via permease (no H+) (rxn05616_c0), EC 1.A.35.-.-
   Mg [cytosol_0] <-> Mg [extracellular_0]
   Genes: kb|g.215461.CDS.1232 or kb|g.215461.CDS.12 or kb|g.215461.CDS.2684

108. magnesium transport via ABC system (rxn10571_c0), EC 3.6.3.2, 7.2.2.m
   ATP [cytosol_0] + H2O [cytosol_0] + Mg [extracellular_0] -> H+ [cytosol_0] + Phosphate [cytosol_0] + ADP [cytosol_0] + Mg [cytosol_0]
   Genes: unknown gene

109. ZN2t4 (rxn05315_c0)
   H+ [extracellular_0] + K+ [extracellular_0] + Zn2+ [cytosol_0] <-> H+ [cytosol_0] + K+ [cytosol_0] + Zn2+ [extracellular_0]
   Genes: kb|g.215461.CDS.1958

110. Zinc-ABC transport (rxn05150_c0), EC 3.A.1.15.-, 7.2.2.s
   ATP [cytosol_0] + H2O [cytosol_0] + Zn2+ [extracellular_0] -> H+ [cytosol_0] + Phosphate [cytosol_0] + ADP [cytosol_0] + Zn2+ [cytosol_0]
   Genes: kb|g.215461.CDS.3849 and kb|g.215461.CDS.2713 and kb|g.215461.CDS.2251

111. Copper transport via ABC system (rxn10481_c0)
   Cu2+ [extracellular_0] + ATP [cytosol_0] + H2O [cytosol_0] -> Cu2+ [cytosol_0] + H+ [cytosol_0] + Phosphate [cytosol_0] + ADP [cytosol_0]
   Genes: kb|g.215461.CDS.2232 or kb|g.215461.CDS.3811

112. Copper export via ATPase (rxn05528_c0), EC 3.6.3.-, 3.6.3.4, 3.A.3.-.-
   Cu2+ [cytosol_0] + ATP [cytosol_0] + H2O [cytosol_0] -> Cu2+ [extracellular_0] + H+ [cytosol_0] + Phosphate [cytosol_0] + ADP [cytosol_0]
   Genes: kb|g.215461.CDS.2232 or kb|g.215461.CDS.3811